A KEGG organism pathway
Organism: Sulfitobacter sp. OXR-159 (Prokaryotes > Bacteria > Alphaproteobacteria > Sulfitobacter)
Derived from the reference map by orthology, which does not show that the pathway is active here.
Only part of this genome's gene assignments is listed here.

Genes
  dnaN (T8A63_00010): DNA polymerase III subunit beta [K02338; EC 2.7.7.7]

Name of this pathway: Mismatch repair - Sulfitobacter sp. OXR-159
KEGG pathway sulq03430
Class: Genetic Information Processing > Replication and repair
